Fatty acid activation in an organism or community that the file does not name
Subsystem of SRR9275404.asm1 (Gibbons-Lab/2021_microbiome_course_data), a genome-scale metabolic model of an organism or community that the file does not name. It holds 7 reactions and 7 genes.
The model file names no subsystems; reactions are grouped by the subsystem or pathway that their identifiers have in BiGG, VMH, KEGG or MetaCyc, so a group may be only a fragment of its pathway.

1. Fatty acid  CoA ligase  hexadecanoate, EC 6.2.1.3
   ATP + Coenzyme A + Hexadecanoate (n-C16:0) => AMP + Palmitoyl-CoA (n-C16:0CoA) + Diphosphate  (cytosol)
   Genes: k141_100_20 or k141_113_64 or k141_133_71 or k141_137_10 or k141_37_75 or k141_78_68 or k141_99_26

2. Fatty acid  CoA ligase  hexadecenoate
   ATP + Coenzyme A + Hexadecenoate (n-C16:1) => AMP + Hexadecenoyl-CoA (n-C16:1CoA) + Diphosphate  (cytosol)
   Genes: k141_100_20 or k141_113_64 or k141_133_71 or k141_137_10 or k141_78_68 or k141_99_26

3. Fatty acid  CoA ligase  octadecanoate, EC 6.2.1.3
   ATP + Coenzyme A + Octadecanoate (n-C18:0) => AMP + Diphosphate + Stearoyl-CoA (n-C18:0CoA)  (cytosol)
   Genes: k141_100_20 or k141_113_64 or k141_133_71 or k141_137_10 or k141_37_75 or k141_99_26

4. Fatty acid  CoA ligase  octadecenoate
   ATP + Coenzyme A + Octadecenoate (n-C18:1) => AMP + Octadecenoyl-CoA (n-C18:1CoA) + Diphosphate  (cytosol)
   Genes: k141_100_20 or k141_113_64 or k141_133_71 or k141_137_10 or k141_78_68 or k141_99_26

5. Fatty-acid--CoA ligase
   ATP + Coenzyme A + Vaccenic acid => AMP + Diphosphate + Vaccenyl coenzyme A  (cytosol)
   Genes: k141_100_20 or k141_137_10 or k141_99_26

6. Linoleic acid:CoA ligase (AMP-forming), EC 6.2.1.3
   ATP + Coenzyme A + Linoleic acid (all cis C18:2) n-6 => AMP + Linoleic coenzyme A + Diphosphate  (cytosol)
   Genes: k141_100_20 or k141_113_64 or k141_133_71 or k141_137_10 or k141_99_26

7. Fatty-acid--CoA ligase (octanoate), EC 6.2.1.3
   ATP + Coenzyme A + Octanoate (n-C8:0) => AMP + Octanoyl-CoA (n-C8:0CoA) + Diphosphate  (cytosol)
   Genes: k141_100_20 or k141_113_64 or k141_133_71 or k141_137_10 or k141_99_26

Genes: k141_100_20, k141_113_64, k141_133_71, k141_137_10, k141_37_75, k141_78_68, k141_99_26